# De Novo Triacylglycerol Biosynthesis TG(a-25:0/8:0/15:0) (PW164903)

Organism: Bos taurus
Category: Metabolic
Propagated by homology from PW039991

## Summary
A triglyceride (TG, triacylglycerol, TAG, or triacylglyceride) is an ester derived from glycerol and three fatty acids. Triglycerides are the main constituents of body fat in humans and other animals, as well as vegetable fat. They are also present in the blood to enable the bidirectional transference of adipose fat and blood glucose from the liver, and are a major component of human skin oils. (Wikipedia) De novo biosynthesis of triglycerides is also known as the phosphatidic acid pathway, and it is mainly associated with the liver and adipose tissue. All membrane-localized enzymes are coloured dark green in the image. First, dihydroxyacetone phosphate (or glycerone phosphate) from glycolysis is used by the cytosolic enzyme glycerol-3-phosphate dehydrogenase [NAD(+)] to synthesize sn-glycerol 3-phosphate. Second, the mitochondrial outer membrane enzyme glycerol-3-phosphate acyltransferase esterifies an acyl-group to the sn-1 position of sn-glycerol 3-phosphate to form 1-acyl-sn-glycerol 3-phosphate (lysophosphatidic acid or LPA). The next three steps are localized to the endoplasmic reticulum membrane. The enzyme 1-acyl-sn-glycerol-3-phosphate acyltransferase converts LPA into phosphatidic acid (1,2-diacyl-sn-glycerol 3-phosphate) by esterifying an acyl-group to the sn-2 position of the glycerol backbone. Next, magnesium-dependent phosphatidate phosphatase catalyzes the conversion of phosphatidic acid into diacylglycerol. Last, the enzyme diacylglycerol O-acyltransferase synthesizes triacylglycerol from diacylglycerol and a fatty acyl-CoA.

## Reactions among these elements
1. Dihydroxyacetone phosphate + NADH => Glycerol 3-phosphate + NAD; catalysed by Glycerol-3-phosphate dehydrogenase [NAD(+)], cytoplasmic (GPD1)
2. Anteisopentacosanoyl-CoA + Glycerol 3-phosphate => Coenzyme A + LysoPA(a-25:0/0:0); catalysed by Glycerol-3-phosphate acyltransferase (GNPAT)
3. LysoPA(a-25:0/0:0) + Octanoyl-CoA => Coenzyme A + PA(a-25:0/8:0); catalysed by 1-Acyl-sn-glycerol-3-phosphate acyltransferase
4. PA(a-25:0/8:0) + Water => DG(a-25:0/8:0/0:0) + Phosphate; catalysed by Phosphatidate phosphatase
5. DG(a-25:0/8:0/0:0) + Pentadecanoyl-CoA => TG(a-25:0/8:0/15:0) + Coenzyme A; catalysed by Diacylglycerol O-acyltransferase

## Proteins
Glycerol-3-phosphate dehydrogenase [NAD(+)], cytoplasmic (GPD1, Q5EA88)

## Metabolites
Anteisopentacosanoyl-CoA; Coenzyme A; DG(a-25:0/8:0/0:0); Dihydroxyacetone phosphate; Glycerol 3-phosphate; Hydrogen Ion; LysoPA(a-25:0/0:0); NAD; NADH; Octanoyl-CoA; PA(a-25:0/8:0); Pentadecanoyl-CoA; Phosphate; TG(a-25:0/8:0/15:0); Water